One subsystem of The Consensus Genome-Scale Metabolic Model of Yeast (hongzhonglu/digital_cell_course), a genome-scale metabolic model of Saccharomyces cerevisiae S288C: 5 reactions.

1. propionyl-CoA transport, mitochondrial
   propionyl-CoA [peroxisome] <=> propionyl-CoA [mitochondrion]
   Note: added for FA ester pathways (PR #190)

2. butyryl-CoA transport, mitochondrial
   butanoyl-CoA [peroxisome] <=> butanoyl-CoA [mitochondrion]
   Note: added for FA ester pathways (PR #190)

3. hexanoyl-CoA transport, mitochondrial
   hexanoyl-CoA [peroxisome] <=> hexanoyl-CoA [mitochondrion]
   Note: added for FA ester pathways (PR #190)

4. octanoyl-CoA transport, mitochondrial
   octanoyl-CoA [peroxisome] <=> octanoyl-CoA [mitochondrion]
   Note: added for FA ester pathways (PR #190)

5. decanoyl-CoA transport, mitochondrial
   decanoyl-CoA [peroxisome] <=> decanoyl-CoA [mitochondrion]
   Note: added for FA ester pathways (PR #190)

Subsystem: Transport [p, m]